KBase model GCF_000759475.1: Fatty acid elongation
Organism: Pantoea rwandensis
17 reactions and 4 genes.
The model file names no subsystems; reactions are grouped by the subsystem or pathway that their identifiers have in BiGG, VMH, KEGG or MetaCyc, so a group may be only a fragment of its pathway.

1. (S)-3-Hydroxyhexadecanoyl-CoA:NAD+ oxidoreductase, EC 1.1.1.211, 1.1.1.35
   NAD + (S)-3-Hydroxyhexadecanoyl-CoA <-> NADH + H+ + 3-Oxopalmitoyl-CoA  (cytosol)
   Genes: LH22_RS01245 and LH22_RS08495

2. myristoyl-CoA:acetylCoA C-myristoyltransferase, EC 2.3.1.155, 2.3.1.16
   Acetyl-CoA + Myristoyl-CoA <-> CoA + 3-Oxopalmitoyl-CoA  (cytosol)
   Genes: LH22_RS08490 and LH22_RS01250

3. Hexanoyl-CoA:acetyl-CoA C-acyltransferase, EC 2.3.1.16
   Acetyl-CoA + Hexanoyl-CoA <-> CoA + 3-Oxooctanoyl-CoA  (cytosol)
   Genes: LH22_RS08490 and LH22_RS01250

4. (S)-Hydroxyoctanoyl-CoA:NAD+ oxidoreductase, EC 1.1.1.211, 1.1.1.35
   NAD + (S)-Hydroxyoctanoyl-CoA <-> NADH + H+ + 3-Oxooctanoyl-CoA  (cytosol)
   Genes: LH22_RS01245 and LH22_RS08495

5. (S)-Hydroxydecanoyl-CoA hydro-lyase, EC 4.2.1.17, 4.2.1.74
   (S)-Hydroxydecanoyl-CoA <-> H2O + (2E)-Decenoyl-CoA  (cytosol)
   Genes: LH22_RS01245 and LH22_RS08495

6. (S)-3-Hydroxydodecanoyl-CoA hydro-lyase, EC 4.2.1.17, 4.2.1.74
   (S)-3-Hydroxydodecanoyl-CoA <-> H2O + (2E)-Dodecenoyl-CoA  (cytosol)
   Genes: LH22_RS01245 and LH22_RS08495

7. (S)-3-Hydroxytetradecanoyl-CoA:NAD+ oxidoreductase, EC 1.1.1.211, 1.1.1.35
   NAD + (S)-3-Hydroxytetradecanoyl-CoA <-> NADH + H+ + 3-Oxotetradecanoyl-CoA  (cytosol)
   Genes: LH22_RS01245 and LH22_RS08495

8. Lauroyl-CoA:acetyl-CoA C-acyltransferase, EC 2.3.1.16
   Acetyl-CoA + Lauroyl-CoA <-> CoA + 3-Oxotetradecanoyl-CoA  (cytosol)
   Genes: LH22_RS08490 and LH22_RS01250

9. (S)-3-Hydroxyhexadecanoyl-CoA hydro-lyase, EC 4.2.1.17, 4.2.1.74
   (S)-3-Hydroxyhexadecanoyl-CoA <-> H2O + (2E)-Hexadecenoyl-CoA  (cytosol)
   Genes: LH22_RS01245 and LH22_RS08495

10. (S)-Hydroxydecanoyl-CoA:NAD+ oxidoreductase, EC 1.1.1.211, 1.1.1.35
   NAD + (S)-Hydroxydecanoyl-CoA <-> NADH + H+ + 3-Oxodecanoyl-CoA  (cytosol)
   Genes: LH22_RS01245 and LH22_RS08495

11. Octanoyl-CoA:acetyl-CoA C-acyltransferase, EC 2.3.1.16
   Acetyl-CoA + Octanoyl-CoA <-> CoA + 3-Oxodecanoyl-CoA  (cytosol)
   Genes: LH22_RS08490 and LH22_RS01250

12. (S)-Hydroxyoctanoyl-CoA hydro-lyase, EC 4.2.1.17, 4.2.1.74
   (S)-Hydroxyoctanoyl-CoA <-> H2O + (2E)-Octenoyl-CoA  (cytosol)
   Genes: LH22_RS01245 and LH22_RS08495

13. Decanoyl-CoA:acetyl-CoA C-acyltransferase, EC 2.3.1.16
   Acetyl-CoA + Decanoyl-CoA <-> CoA + 3-Oxododecanoyl-CoA  (cytosol)
   Genes: LH22_RS08490 and LH22_RS01250

14. (S)-3-Hydroxydodecanoyl-CoA:NAD+ oxidoreductase, EC 1.1.1.211, 1.1.1.35
   NAD + (S)-3-Hydroxydodecanoyl-CoA <-> NADH + H+ + 3-Oxododecanoyl-CoA  (cytosol)
   Genes: LH22_RS01245 and LH22_RS08495

15. (S)-Hydroxyhexanoyl-CoA:NAD+ oxidoreductase, EC 1.1.1.211, 1.1.1.35
   NAD + (S)-Hydroxyhexanoyl-CoA <-> NADH + H+ + 3-Oxohexanoyl-CoA  (cytosol)
   Genes: LH22_RS01245 and LH22_RS08495

16. butanoyl-CoA:acetyl-CoA C-butanoyltransferase, EC 2.3.1.16, 2.3.1.9
   Acetyl-CoA + Butyryl-CoA <-> CoA + 3-Oxohexanoyl-CoA  (cytosol)
   Genes: (LH22_RS08490 and LH22_RS01250) or (LH22_RS08490 and LH22_RS01250)

17. (S)-3-Hydroxytetradecanoyl-CoA hydro-lyase, EC 4.2.1.17, 4.2.1.74
   (S)-3-Hydroxytetradecanoyl-CoA <-> H2O + (2E)-Tetradecenoyl-CoA  (cytosol)
   Genes: LH22_RS01245 and LH22_RS08495

Genes: LH22_RS01245, LH22_RS08495, LH22_RS08490, LH22_RS01250